28137.14 (emmamglass/Bacterial_Pathogens_GENRE_Database): D-Glutamine and D-glutamate metabolism
Organism: Prevotella veroralis
3 reactions and 3 genes.
The model file names no subsystems; reactions are grouped by the subsystem or pathway that their identifiers have in BiGG, VMH, KEGG or MetaCyc, so a group may be only a fragment of its pathway.
The model names genes by KEGG entries, such as pdn:HMPREF9137_0785. These are probably homologs, not this organism's own genes.

1. UDP-N-acetylmuramate:L-alanine ligase (ADP-forming) (rxn02286_c), EC 6.3.2.8
   UDP-MurNAc + ATP + L-Alanine -> UDP-N-acetylmuramoyl-L-alanine + ADP + Phosphate + H+  (cytosol)
   Genes: pdn:HMPREF9137_0785

2. UDP-N-acetylmuramoyl-L-alanine:D-glutamate ligase(ADP-forming) (rxn02008_c), EC 6.3.2.9
   UDP-N-acetylmuramoyl-L-alanine + ATP + D-Glutamate -> UDP-N-acetylmuramoyl-L-alanyl-D-glutamate + ADP + Phosphate + H+  (cytosol)
   Genes: pfus:ADJ77_05330

3. Glutamate Racemase (rxn00193_c), EC 5.1.1.3
   L-Glutamate <-> D-Glutamate  (cytosol)
   Genes: pfus:ADJ77_06600